One subsystem of Generated by homology with MetaCyc database (JunGeng/Microbiota-D3), a genome-scale metabolic model of Streptococcus gordonii str. Challis substr. CH1: 7 reactions and 3 genes.

1. (9Z)-3-oxo-octadec-9-enoyl-[acp] synthase, EC 2.3.1.179, 2.3.1.41
   7Z-hexadec-7-enoyl-ACPs + Malonyl-acyl-carrierprotein- + H+ => 9Z-3-oxo-octadec-9-enoyl-ACPs + Acyl carrier protein + CO2  (system)
   Genes: WP_008809613.1
   Evidence: PMID 11566998

2. (9Z)-3-oxo-octadec-9-enoyl-[acp] reductase, EC 1.1.1.100
   9Z-3-oxo-octadec-9-enoyl-ACPs + NADPH + H+ => 3R-9Z-3-hydroxy-octadec-9-enoyl-ACPs + NADP+  (system)
   Genes: WP_012130746.1

3. (5Z)-3-oxo-tetradec-5-enoyl-[acyl-carrier-protein] synthase, EC 2.3.1.179, 2.3.1.41
   3Z-dodec-3-enoyl-ACPs + Malonyl-acyl-carrierprotein- + H+ => 5Z-3-oxo-tetradec-5-enoyl-ACPs + Acyl carrier protein + CO2  (system)
   Genes: WP_008809613.1
   Evidence: PMID 11566998

4. (5Z)-3-oxo-tetradec-5-enoyl-[acyl-carrier-protein] reductase, EC 1.1.1.100
   5Z-3-oxo-tetradec-5-enoyl-ACPs + NADPH + H+ => 3R-5Z-3-hydroxy-tetradec-5-enoyl-ACPs + NADP+  (system)
   Genes: WP_012130746.1

5. (7Z)-3-oxo-hexadec-7-enoyl-[acp] synthase, EC 2.3.1.179, 2.3.1.41
   5Z-tetradec-5-enoyl-ACPs + Malonyl-acyl-carrierprotein- + H+ => 7Z-3-oxo-hexadec-7-enoyl-ACPs + Acyl carrier protein + CO2  (system)
   Genes: WP_008809613.1
   Evidence: PMID 11566998

6. (7Z)-3-oxo-hexadec-7-enoyl-[acp] reductase, EC 1.1.1.100
   7Z-3-oxo-hexadec-7-enoyl-ACPs + NADPH + H+ => 3R-7Z-3-hydroxy-hexadec-7-enoyl-ACPs + NADP+  (system)
   Genes: WP_012130746.1

7. (3R)-3-hydroxydodecanoyl dehydratase;(R)-3-hydroxydodecanoyl-[acp] dehydratase;(3R)-3-hydroxydodecanoyl-[acyl-carrier protein] dehydratase;(R)3-hydroxydodecanoyl-[acp]-[acyl-carrier protein]hydro-lyase (trans-dodeca-2-enoyl-[acyl-carrier-protein]-forming), EC 2.3.1.86, 2.3.1.85, 4.2.1.59
   D-3-Hydroxydodecanoyl-[acp] => (2E)-Dodecenoyl-[acp] + H2O  (system)
   Genes: fabZ [WP_008809611.1]

Genes: WP_008809613.1, WP_012130746.1, fabZ

Subsystem: oleate biosynthesis IV (anaerobic)